Path2Models BMID000000140683: Arachidonic acid metabolism
Organism: Gordonia polyisoprenivorans (strain DSM 44266 / VH2)
3 reactions and 4 genes.
The model assigns no subsystems; reactions are grouped by the KEGG pathway of their KEGG reaction, so a group may be only a fragment of its pathway. Arrows are two-way because the pipeline did not curate directions.

reaction | equation | compartment | EC | gene rule | PMID
Glutathione: 15-HPETE oxidoreductase | 15(S)-HPETE(1-) + 2 glutathione ⇌ glutathione disulfide(2-) + H2O + 15(S)-HETE(1-) | intracellular | 1.11.1.9 | GPOL_RS21090 or GPOL_RS22525 | -
Glutathione: 5-HPETE oxidoreductase | 2 glutathione + 5(S)-HPTE ⇌ glutathione disulfide(2-) + H2O + 5-hydroxy-6E,8Z,11Z,14Z-icosatetraenoate | intracellular | 1.11.1.9 | GPOL_RS21090 or GPOL_RS22525 | -
(5-Glutamyl)-peptide:amino-acid 5-glutamyltransferase | H(+) + an L-amino acid + leukotriene C4 ⇌ 5-L-glutamyl amino acid + leukotriene D4 | intracellular | 2.3.2.2 | GPOL_RS00915 or MetaCyc_GJWY_186_MONOMER | -